A KEGG organism pathway
Organism: Burkholderia humptydooensis MSMB43 (Prokaryotes > Bacteria > Betaproteobacteria > Burkholderia)
Genes are placed on KEGG's reference pathway by orthology. The organism may not use every step.

[Reactions]
* 1D-myo-Inositol 3-phosphate => myo-Inositol. 1D-myo-Inositol 3-phosphate + H2O <=> myo-Inositol + Orthophosphate (R01187, EC 3.1.3.25). Catalysed by myo-inositol-1(or 4)-monophosphatase: AQ610_07040.
* 1-Phosphatidyl-D-myo-inositol => Inositol 1-phosphate. 1-Phosphatidyl-D-myo-inositol + H2O <=> Inositol 1-phosphate + 1,2-Diacyl-sn-glycerol (R03332, EC 3.1.4.3). Catalysed by phospholipase C: AQ610_06260, AQ610_10560, AQ610_12445, AQ610_16985, AQ610_19940, AQ610_24185, AQ610_26845.
* Inositol 1-phosphate => myo-Inositol. Inositol 1-phosphate + H2O <=> myo-Inositol + Orthophosphate (R01185, EC 3.1.3.25). Catalysed by myo-inositol-1(or 4)-monophosphatase: AQ610_07040.
* myo-Inositol <=> 2,4,6/3,5-Pentahydroxycyclohexanone. myo-Inositol + NAD+ <=> 2,4,6/3,5-Pentahydroxycyclohexanone + NADH + H+ (R01183, EC 1.1.1.18). Catalysed by myo-inositol 2-dehydrogenase / D-chiro-inositol 1-dehydrogenase: AQ610_11105, AQ610_11110.
* 2,4,6/3,5-Pentahydroxycyclohexanone <=> 3D-3,5/4-Trihydroxycyclohexane-1,2-dione. 2,4,6/3,5-Pentahydroxycyclohexanone <=> 3D-3,5/4-Trihydroxycyclohexane-1,2-dione + H2O (R02782, EC 4.2.1.44). Catalysed by inosose dehydratase: AQ610_11145.
* 3D-3,5/4-Trihydroxycyclohexane-1,2-dione => 5-Deoxy-D-glucuronate. 3D-3,5/4-Trihydroxycyclohexane-1,2-dione + H2O <=> 5-Deoxy-D-glucuronate (R08603, EC 3.7.1.22). Catalysed by 3D-(3,5/4)-trihydroxycyclohexane-1,2-dione acylhydrolase (decyclizing): AQ610_11140.
* 5-Deoxy-D-glucuronate <=> 2-Deoxy-5-keto-D-gluconic acid (R08503, EC 5.3.1.30). Catalysed by 5-deoxy-glucuronate isomerase: AQ610_11150.
* 2-Deoxy-5-keto-D-gluconic acid => 2-Deoxy-5-keto-D-gluconic acid 6-phosphate. 2-Deoxy-5-keto-D-gluconic acid + ATP <=> 2-Deoxy-5-keto-D-gluconic acid 6-phosphate + ADP (R05661, EC 2.7.1.92). Catalysed by 5-dehydro-2-deoxygluconokinase: AQ610_11135.
* 3-Oxopropanoate => Acetyl-CoA. 3-Oxopropanoate + CoA + NAD+ <=> Acetyl-CoA + CO2 + NADH + H+ (R00705, EC 1.2.1.18, 1.2.1.27). Catalysed by malonate-semialdehyde dehydrogenase (acetylating) / methylmalonate-semialdehyde dehydrogenase: AQ610_00470, AQ610_26960, AQ610_27645.
* 3-Oxopropanoate => Acetyl-CoA. 3-Oxopropanoate + CoA + NADP+ <=> Acetyl-CoA + CO2 + NADPH + H+ (R00706, EC 1.2.1.18). Catalysed by malonate-semialdehyde dehydrogenase (acetylating) / methylmalonate-semialdehyde dehydrogenase: AQ610_00470, AQ610_26960, AQ610_27645.
* Glycerone phosphate => D-Glyceraldehyde 3-phosphate. D-Glyceraldehyde 3-phosphate <=> Glycerone phosphate (R01015, EC 5.3.1.1). Catalysed by triosephosphate isomerase (TIM): AQ610_13120.
* myo-Inositol 4-phosphate => myo-Inositol. myo-Inositol 4-phosphate + H2O <=> myo-Inositol + Orthophosphate (R01186, EC 3.1.3.25). Catalysed by myo-inositol-1(or 4)-monophosphatase: AQ610_07040.
* D-Glucose 6-phosphate <=> 1D-myo-Inositol 3-phosphate (R07324, EC 5.5.1.4). Catalysed by myo-inositol-1-phosphate synthase: AQ610_30795.
* 1D-chiro-Inositol <=> 1-Keto-D-chiro-inositol. 1D-chiro-Inositol + NAD+ <=> 1-Keto-D-chiro-inositol + NADH + H+ (R09951, EC 1.1.1.369). Catalysed by myo-inositol 2-dehydrogenase / D-chiro-inositol 1-dehydrogenase: AQ610_11105, AQ610_11110.

Name of this pathway: Inositol phosphate metabolism - Burkholderia humptydooensis MSMB43
KEGG pathway bud00562
Class: Metabolism > Carbohydrate metabolism
